A KEGG organism pathway
Organism: Acinetobacter sp. AS23 (Prokaryotes > Bacteria > other Gammaproteobacteria > Acinetobacter)
Genes are placed on KEGG's reference pathway by orthology. The organism may not use every step.
Only part of this genome's gene assignments is listed here.

Interactions and regulation (reference wiring, genes placed by orthology):
- Key: -> activation, -| inhibition, => induced expression, =| repressed expression, --- binding, -+- dissociation, ..> indirect effect, -/- lost interaction, ... state change.
- beta-Lactam antibiotics -| mrdA; ftsI; the complex of adeB + adeI
- adeR -> adeB (indirect effect)

Genes:
- nagZ (K6I41_16485): beta-N-acetylhexosaminidase [K01207; EC 3.2.1.52]
- adeI (K6I41_03735): membrane fusion protein, multidrug efflux system [K03585]
- ftsI (K6I41_01495): cell division protein FtsI (penicillin-binding protein 3) [K03587; EC 3.4.16.4]
- mrdA (K6I41_14010): penicillin-binding protein 2 [K05515; EC 3.4.16.4]
- adeR (K6I41_08980): two-component system, OmpR family, response regulator AdeR [K18144]
- adeB (K6I41_08990): multidrug efflux pump [K18146]

This pathway is beta-Lactam resistance - Acinetobacter sp. AS23.
KEGG pathway aasz01501
Class: Human Diseases > Drug resistance: antimicrobial
